Ruminococcus sp. 5_1_39BFAA (cgj-tang/MAMBO_MCMC_run): Peptidoglycan Metabolism
Organism: Ruminococcus sp. 5
4 reactions and 3 genes.
The model file names no subsystems; reactions are grouped by the subsystem or pathway that their identifiers have in BiGG, VMH, KEGG or MetaCyc, so a group may be only a fragment of its pathway.

1. glutamine synthetase (uaaAgld) (GLNSP1), EC 6.3.1.2
   ATP + Ammonium + Undecaprenyl-diphospho-N-acetylmuramoyl-(N-acetylglucosamine)-L-alanyl-D-glutamyl-L-lysyl-D-alanyl-D-alanine → ADP + H+ + phosphate + Undecaprenyl-diphospho-N-acetylmuramoyl-(N-acetylglucosamine)-L-alanyl-D-glutaminyl-L-lysyl-D-alanyl-D-alanine  (cytosol)
   Genes: 0000000.0.peg.1283 [g361]

2. phospho-N-acetylmuramoyl-pentapeptide-transferase (gamma-glutamate) (PAPPT2), EC 2.7.8.13
   UDP-N-acetylmuramoyl-L-alanyl-gamma-D-glutamyl-L-lysyl-D-alanyl-D-alanine + Undecaprenyl phosphate → Undecaprenyl-diphospho-N-acetylmuramoyl-L-alanyl-gamma-D-glutamyl-L-lysyl-D-alanyl-D-alanine + UMP  (cytosol)
   Genes: 0000000.0.peg.2339 [g518]

3. UDP-N-acetylglucosamine-N-acetylmuramyl-(pentapeptide)pyrophosphoryl-undecaprenol N-acetylglucosamine transferase (UAGPT2), EC 2.4.1.227
   Undecaprenyl-diphospho-N-acetylmuramoyl-L-alanyl-gamma-D-glutamyl-L-lysyl-D-alanyl-D-alanine + UDP-N-acetyl-alpha-D-glucosamine(2-) → H+ + Undecaprenyl-diphospho-N-acetylmuramoyl-(N-acetylglucosamine)-L-alanyl-gamma-D-glutamyl-L-lysyl-D-alanyl-D-alanine + UDP  (cytosol)
   Genes: 0000000.0.peg.2616 [g682]

4. glutamine synthetase (uaaGgla) (GLNSP2), EC 6.3.1.2
   ATP + Ammonium + Undecaprenyl-diphospho-N-acetylmuramoyl-(N-acetylglucosamine)-L-alanyl-gamma-D-glutamyl-L-lysyl-D-alanyl-D-alanine → ADP + H+ + phosphate + Undecaprenyl-diphospho-N-acetylmuramoyl-(N-acetylglucosamine)-L-alanyl-D-isoglutaminyl-L-lysyl-D-alanyl-D-alanine  (cytosol)
   Genes: 0000000.0.peg.1283 [g361]